AGORA2 Escherichia coli P0304816 9: Fructose and mannose metabolism
Organism: Escherichia coli P0304816 9
18 reactions and 21 genes.

1. D-Fructose 1-Phosphate D-Glyceraldehyde-3-Phosphate-Lyase, EC 4.1.2.13
   D-Fructose 1-phosphate <=> Dihydroxyacetone phosphate + D-Glyceraldehyde  (cytosol)
   Genes: ECP03048169_RS16025

2. L-fuculose 1-phosphate aldolase, EC 4.1.2.17
   L-Fuculose 1-phosphate <=> Dihydroxyacetone phosphate + (S)-lactaldehyde  (cytosol)
   Genes: ECP03048169_RS14990

3. Rhamnulose-1-phosphate aldolase, EC 4.1.2.19
   L-Rhamnulose 1-phosphate <=> Dihydroxyacetone phosphate + (S)-lactaldehyde  (cytosol)
   Genes: ECP03048169_RS21435

4. L-fucose isomerase, EC 5.3.1.25
   L-fucose <=> L-fuculose  (cytosol)
   Genes: ECP03048169_RS15000

5. L-fuculokinase, EC 2.7.1.51
   ATP + L-fuculose => ADP + L-Fuculose 1-phosphate + H+  (cytosol)
   Genes: ECP03048169_RS15005

6. Hexokinase (D-Mannose:ATP), EC 2.7.1.1, 2.7.1.7
   ATP + D-Mannose => ADP + H+ + D-Mannose 6-phosphate  (cytosol)

7. Mannose-6-Phosphate Isomerase, EC 5.3.1.8
   D-Mannose 6-phosphate <=> D-Fructose 6-phosphate  (cytosol)
   Genes: ECP03048169_RS11395 or ECP03048169_RS26240 or ECP03048169_RS09135 or ECP03048169_RS11300

8. mannitol-1-phosphate 5-dehydrogenase, EC 1.1.1.17
   D-Mannitol 1-phosphate + NAD+ <=> D-Fructose 6-phosphate + H+ + NADH  (cytosol)
   Genes: ECP03048169_RS19825

9. sorbitol-6-phosphate dehydrogenase, EC 1.1.1.140
   NAD+ + D-Sorbitol 6-phosphate <=> D-Fructose 6-phosphate + H+ + NADH  (cytosol)
   Genes: ECP03048169_RS14475

10. Phosphomannomutase, EC 5.4.2.8
   D-Mannose 1-phosphate <=> D-Mannose 6-phosphate  (cytosol)
   Genes: ECP03048169_RS11290 or ECP03048169_RS11390

11. Mannose-1-Phosphate Guanylyltransferase (GDP), EC 2.7.7.22
   GDP + H+ + D-Mannose 1-phosphate => GDP-alpha-D-mannose(2-) + phosphate  (cytosol)
   Genes: ECP03048169_RS11395 or ECP03048169_RS26240 or ECP03048169_RS11300

12. GDP-D-Mannose Dehydratase, EC 4.2.1.47
   GDP-alpha-D-mannose(2-) => GDP-4-dehydro-6-deoxy-alpha-D-mannose(2-) + H2O  (cytosol)
   Genes: ECP03048169_RS11415 or ECP03048169_RS11315

13. GDP-L-Fucose Synthase, EC 1.1.1.271
   GDP-4-dehydro-6-deoxy-alpha-D-mannose(2-) + H+ + NADPH => GDP-L-fucose(2-) + NADP+  (cytosol)
   Genes: ECP03048169_RS11410 or ECP03048169_RS11310

14. Alpha-galactosidase (EC 3.2.1.22)
   H2O + mannotriose (beta-1,4) <=> D-Galactose + Melibiose  (cytosol)
   Genes: ECP03048169_RS22560

15. L-rhamnose isomerase, EC 5.3.1.14
   L-Rhamnose <=> L-Rhamnulose  (cytosol)
   Genes: ECP03048169_RS21440

16. rhamnulokinase, EC 2.7.1.5
   ATP + L-Rhamnulose => ADP + H+ + L-Rhamnulose 1-phosphate  (cytosol)
   Genes: ECP03048169_RS21445

17. xylose isomerase, EC 5.3.1.5
   D-glucose <=> D-Fructose  (cytosol)
   Genes: ECP03048169_RS19625

18. Hexokinase (D-Fructose:ATP), EC 2.7.1.1, 2.7.1.4
   ATP + D-Fructose => ADP + D-Fructose 6-phosphate + H+  (cytosol)

Genes: ECP03048169_RS16025, ECP03048169_RS15000, ECP03048169_RS15005, ECP03048169_RS14990, ECP03048169_RS11410, ECP03048169_RS11310, ECP03048169_RS11415, ECP03048169_RS11315, ECP03048169_RS19825, ECP03048169_RS11395, ECP03048169_RS26240, ECP03048169_RS11300, ECP03048169_RS09135, ECP03048169_RS22560, ECP03048169_RS11290, ECP03048169_RS11390, ECP03048169_RS21440, ECP03048169_RS21445, ECP03048169_RS21435, ECP03048169_RS14475, ECP03048169_RS19625